Pathway: Xylene degradation - Lacticaseibacillus paracasei N1115
KEGG pathway lpq00622
Organism: Lacticaseibacillus paracasei N1115 (Prokaryotes > Bacteria > Bacilli > Lacticaseibacillus)
Genes are placed on KEGG's reference pathway by orthology. The organism may not use every step.
Class: Metabolism > Xenobiotics biodegradation and metabolism

## Reactions
  4-Methylcatechol => 2-Hydroxy-5-methyl-cis,cis-muconic semialdehyde. 4-Methylcatechol + Oxygen <=> 2-Hydroxy-5-methyl-cis,cis-muconic semialdehyde (R05295, EC 1.13.11.2). Catalysed by catechol 2,3-dioxygenase: AF91_08130.
  2-Hydroxy-5-methyl-cis,cis-muconate <=> 2-Oxo-5-methyl-cis-muconate (R05389, EC 5.3.2.6). Catalysed by 4-oxalocrotonate tautomerase: AF91_06385.
  2,3-Dihydroxytoluene => 2-Hydroxy-6-keto-2,4-heptadienoate. 2,3-Dihydroxytoluene + Oxygen <=> 2-Hydroxy-6-keto-2,4-heptadienoate (R04089, EC 1.13.11.2). Catalysed by catechol 2,3-dioxygenase: AF91_08130.
